One subsystem of EMBL GEMs Bifidobacterium longum NCC2705, a genome-scale metabolic model of Bifidobacterium longum NCC2705: 28 reactions and 12 genes.
The model file names no subsystems; reactions are grouped by the subsystem or pathway that their identifiers have in BiGG, VMH, KEGG or MetaCyc, so a group may be only a fragment of its pathway.

reaction | equation | compartment | EC | gene rule | PMID
Chloride transport out via proton antiport (2:1) (periplasm) | H+ [cytosol] + 2 Chloride [periplasm] => 2 Chloride [cytosol] + H+ [periplasm] | several | - | NP_695736.1 or NP_696122.1 | -
Iron (II) transport via ABC system (periplasm) | ATP [cytosol] + H2O [cytosol] + Fe2+ [periplasm] => ADP [cytosol] + Fe2+ [cytosol] + H+ [cytosol] + Phosphate [cytosol] | several | - | NP_696436.1 | -
Iron (II) transport in via proton symport (periplasm) | Fe2+ [periplasm] + H+ [periplasm] => Fe2+ [cytosol] + H+ [cytosol] | several | - | NP_695458.1 | -
Fe-enterobactin transport via ABC system (periplasm) | ATP [cytosol] + H2O [cytosol] + Fe-enterobactin [periplasm] => ADP [cytosol] + Fe-enterobactin [cytosol] + H+ [cytosol] + Phosphate [cytosol] | several | 3.6.3.34 | - | -
Fe-enterobactin reduction (Fe(III)-unloading) | 2 Fe-enterobactin + Reduced FMN => 2 Enterochelin + 2 Fe2+ + FMN + 2 H+ | cytosol | - | - | -
Enterochelin transport (secretion periplasm) | Enterochelin [periplasm] + H+ [periplasm] => H+ [cytosol] + Enterochelin [extracellular space] | several | - | - | -
Ferroxidase | 4 Fe2+ + 4 H+ + O2 => 4 Fe3+ + 2 H2O | periplasm | 1.16.3.1 | - | -
Hydrogen sulfide oxidation | Hydrogen sulfide + 2 O2 => 2 H+ + Sulfate | cytosol | - | - | -
Potassium transport in via proton symport (periplasm) | H+ [periplasm] + Potassium [periplasm] => H+ [cytosol] + Potassium [cytosol] | several | - | NP_695412.1 or NP_695733.1 | -
Magnesium (Mg+2) ABC transporter (ubtake, periplasm) | ATP [cytosol] + H2O [cytosol] + Magnesium [periplasm] => ADP [cytosol] + H+ [cytosol] + Magnesium [cytosol] + Phosphate [cytosol] | several | 3.6.3.2 | NP_696559.1 | -
Manganese (Mn+2) transport out via proton antiport (periplasm) | Mn2+ [cytosol] + H+ [periplasm] => H+ [cytosol] + Mn2+ [periplasm] | several | - | NP_696473.1 | -
Sodium proton antiporter (H:NA is 2) (periplasm) | Sodium [cytosol] + 2 H+ [periplasm] => 2 H+ [cytosol] + Sodium [periplasm] | several | - | NP_696118.1 | -
Ammonia reversible transport (periplasm) | Ammonium [periplasm] <=> Ammonium [cytosol] | several | - | none (spontaneous) | -
O2 transport via diffusion (periplasm) | O2 [periplasm] <=> O2 [cytosol] | several | - | none (spontaneous) | -
Phosphate reversible transport via symport (periplasm) | H+ [periplasm] + Phosphate [periplasm] <=> H+ [cytosol] + Phosphate [cytosol] | several | - | NP_696082.1 | -
Salmochelin S4 Fe III transport via ABC system periplasm | ATP [cytosol] + H2O [cytosol] + Salmochelin-S4-Fe-III [periplasm] => ADP [cytosol] + H+ [cytosol] + Phosphate [cytosol] + Salmochelin-S4-Fe-III [cytosol] | several | - | - | -
Salmochelin S4 Fe III reduction Fe III unloading | Reduced FMN + 2 Salmochelin-S4-Fe-III => 2 Fe2+ + FMN + 2 H+ + 2 Salmochelin-S4 | cytosol | - | - | -
Salmochelin S4 transport secretion periplasm | H+ [periplasm] + Salmochelin-S4 [periplasm] => H+ [cytosol] + Salmochelin-S4 [extracellular space] | several | - | - | -
Cobalt (Co+2) ABC transporter (periplasm) | ATP [cytosol] + Co2+ [cytosol] + H2O [cytosol] => ADP [cytosol] + H+ [cytosol] + Phosphate [cytosol] + Co2+ [periplasm] | several | - | NP_695742.1 | -
Cobalt II transport via ABC system periplasm I | ATP [cytosol] + H2O [cytosol] + Co2+ [periplasm] => ADP [cytosol] + Co2+ [cytosol] + H+ [cytosol] + Phosphate [cytosol] | several | - | - | -
Cobalt (Co+2) transport out via proton antiport (periplasm) | Co2+ [cytosol] + H+ [periplasm] => H+ [cytosol] + Co2+ [periplasm] | several | - | NP_696473.1 | -
Cobalt transport in via permease (no H+) | Co2+ [periplasm] => Co2+ [cytosol] | several | - | - | -
Copper (Cu+2) ABC transporter (periplasm) | ATP [cytosol] + Cu2+ [cytosol] + H2O [cytosol] => ADP [cytosol] + H+ [cytosol] + Phosphate [cytosol] + Cu2+ [periplasm] | several | 3.6.3.4 | NP_695610.1 | -
Copper transport in via permease (no H+) | Cu2+ [periplasm] => Cu2+ [cytosol] | several | - | - | -
Nickle (Ni+2) transport out via proton antiport (periplasm) | Nickel [cytosol] + H+ [periplasm] => H+ [cytosol] + Nickel [periplasm] | several | - | NP_696473.1 | -
Nickel (+2) transport in via permease (no H+) | Nickel [periplasm] => Nickel [cytosol] | several | - | - | -
Zinc (Zn+2) transport out via proton antiport (periplasm) | Zinc [cytosol] + H+ [periplasm] => H+ [cytosol] + Zinc [periplasm] | several | - | NP_696473.1 | -
Zinc (Zn+2) transport via ABC system (periplasm) | ATP [cytosol] + H2O [cytosol] + Zinc [periplasm] => ADP [cytosol] + H+ [cytosol] + Phosphate [cytosol] + Zinc [cytosol] | several | 3.6.3.5 | - | -

Genes: NP_695736.1, NP_696122.1, NP_695742.1, NP_696473.1, NP_695610.1, NP_696436.1, NP_695458.1, NP_695412.1, NP_695733.1, NP_696559.1, NP_696118.1, NP_696082.1

Subsystem: Inorganic Ion Transport and Metabolism